39491.0 (lanl/friendlyNets): Porphyrin and chlorophyll metabolism
Organism: Agathobacter rectalis
32 reactions and 22 genes.
The model file names no subsystems; reactions are grouped by the subsystem or pathway that their identifiers have in BiGG, VMH, KEGG or MetaCyc, so a group may be only a fragment of its pathway.

1. ATP:cob(I)yrinic acid-a,c-diamide Cobeta-adenosyltransferase (rxn03535_c0), EC 2.5.1.17
   Cob(I)yrinate diamide + ATP + H+ => Triphosphate + Adenosyl cobyrinate diamide  (cytosol)
   Genes: UTB43421.1

2. adenosylcobyric acid synthase (glutamine-hydrolysing) (rxn03540_c0), EC 6.3.5.10
   4 H2O + 4 ATP + 4 L-Glutamine + Adenosyl cobyrinate diamide => 4 ADP + 4 Phosphate + 4 L-Glutamate + 4 H+ + Adenosylcobyric acid  (cytosol)
   Genes: UTB43917.1

3. L-Glutamate:tRNA(Glu) ligase (AMP-forming) (rxn06937_c0), EC 6.1.1.17, 6.1.1.24
   tRNA-Glu + ATP + L-Glutamate => L-Glutamyl-tRNA-Glu + PPi + AMP + H+  (cytosol)
   Genes: UTB41531.1 or UTB41531.1

4. adenosylcobyric acid:(R)-1-aminopropan-2-yl phosphate ligase (rxn04384_c0), EC 6.3.1.10
   (R)-1-Aminopropan-2-yl phosphate + Adenosylcobyric acid + ATP => Adenosyl cobinamide phosphate + ADP + Phosphate + H+  (cytosol)
   Genes: UTB43923.1

5. Adenosyl cobinamide phosphate guanyltransferase (rxn03537_c0), EC 2.7.7.62
   GTP + Adenosyl cobinamide phosphate => Adenosylcobinamide-GDP + PPi + H+  (cytosol)
   Genes: UTB43919.1

6. Adenosylcobalamin 5'-phosphate synthase (rxn03538_c0), EC 2.7.8.26
   alpha-Ribazole + Adenosylcobinamide-GDP <=> Calomide + H+ + GMP  (cytosol)
   Genes: UTB43920.1

7. adenosylcobyric acid:(R)-1-aminopropan-2-ol ligase (ADP-forming) (rxn05054_c0), EC 6.3.1.10
   1-Aminopropan-2-ol + ATP + Adenosylcobyric acid => ADP + Phosphate + H+ + Adenosyl cobinamide  (cytosol)
   Genes: UTB43923.1

8. Adenosyl cobinamide kinase (rxn03536_c0), EC 2.7.1.156
   Adenosyl cobinamide + ATP => ADP + H+ + Adenosyl cobinamide phosphate  (cytosol)
   Genes: UTB43919.1

9. rxn04413 (rxn04413_c0), EC 2.7.1.156
   GTP + Adenosyl cobinamide => GDP + H+ + Adenosyl cobinamide phosphate  (cytosol)
   Genes: UTB43919.1

10. S-Adenosyl-L-methionine:uroporphyrin-III C-methyltransferase (rxn02774_c0), EC 1.3.1.76
   Precorrin 2 + NAD <=> Sirohydrochlorin + NADH + 2 H+  (cytosol)
   Genes: UTB42117.1

11. sirohydrochlorin cobalt-lyase (rxn04045_c0), EC 4.99.1.3
   Co2+ + Sirohydrochlorin <=> Cobalt-precorrin 2 + 2 H+  (cytosol)
   Genes: UTB43912.1 or UTB43913.1

12. S-adenosyl-L-methionine:cobalt-factor-II C20-methyltransferase (rxn14270_c0), EC 2.1.1.151
   S-Adenosyl-L-methionine + Cobalt-precorrin 2 <=> Cobalt-factor III + S-Adenosyl-homocysteine + H+  (cytosol)
   Genes: UTB41966.1

13. cobalt-precorrin-4 methyltransferase (rxn04048_c0), EC 2.1.1.133
   S-Adenosyl-L-methionine + Cobalt-precorrin 4 <=> S-Adenosyl-homocysteine + Cobalt-precorrin 5 + H+  (cytosol)
   Genes: UTB43926.1

14. S-adenosyl-L-methionine:cobalt-precorrin-5B (C1)-methyltransferase (rxn07587_c0), EC 2.1.1.195
   S-Adenosyl-L-methionine + Cobalt-precorrin 5B <=> Cobalt-precorrin 6 + S-Adenosyl-homocysteine + H+  (cytosol)
   Genes: UTB43925.1

15. precorrin-3B C17-methyltransferase (rxn04047_c0), EC 2.1.1.131
   Cobalt-precorrin 3 + S-Adenosyl-L-methionine <=> S-Adenosyl-homocysteine + Cobalt-precorrin 4  (cytosol)
   Genes: UTB43928.1

16. rxn07588 (rxn07588_c0), EC 2.1.1.-, 2.1.1.132
   Cobalt-precorrin 6B + S-Adenosyl-L-methionine <=> S-Adenosyl-homocysteine + H+ + Cobalt-precorrin 7  (cytosol)
   Genes: UTB43929.1

17. S-adenosyl-L-methionine:cobalt-precorrin-7 C5-methyltransferase (rxn39860_c0), EC 2.1.1.289
   S-Adenosyl-L-methionine + Cobalt-precorrin 7 <=> S-Adenosyl-homocysteine + H+ + Cobalt-precorrin 8  (cytosol)
   Genes: UTB43929.1

18. precorrin-8X methylmutase (rxn04052_c0), EC 5.4.1.2, 5.4.99.60
   Cobalt-precorrin 8 + 2 H+ <=> Cobyrinate  (cytosol)
   Genes: UTB43998.1

19. cobyrinate:L-glutamine amido-ligase (ADP-forming) (rxn06979_c0), EC 6.3.5.11
   2 H2O + 2 ATP + 2 L-Glutamine + Cobyrinate => Cob(II)yrinate diamide + 2 ADP + 2 Phosphate + 2 L-Glutamate + 2 H+  (cytosol)
   Genes: UTB43999.1

20. S-adenosyl-L-methionine:precorrin-7 C15-methyltransferase (C-12-decarboxylating) (rxn07589_c0), EC 2.1.1.196
   Cobalt-precorrin 7 + S-Adenosyl-L-methionine => CO2 + S-Adenosyl-homocysteine + Cobalt-precorrin 8  (cytosol)
   Genes: UTB43929.1

21. precorrin-6A reductase (rxn04050_c0), EC 1.3.1.54
   NADPH + H+ + Cobalt-precorrin 6 <=> NADP + Cobalt-precorrin 6B  (cytosol)
   Genes: UTB43929.1

22. cobalt-precorrin 5A acylhydrolase (rxn07586_c0), EC 3.7.1.12
   H2O + Cobalt-precorrin 5 <=> Cobalt-precorrin 5B + Acetaldehyde  (cytosol)
   Genes: UTB43927.1

23. S-Adenosyl-L-methionine:uroporphyrin-III C-methyltransferase (rxn02056_c0), EC 4.99.1.4
   Siroheme + 2 H+ <=> Sirohydrochlorin + Fe2+  (cytosol)
   Genes: UTB42117.1

24. L-threonine-O-3-phosphate carboxy-lyase (rxn04385_c0), EC 4.1.1.81
   L-Threonine phosphate + H+ => CO2 + (R)-1-Aminopropan-2-yl phosphate  (cytosol)
   Genes: UTB43924.1

25. ATP:cobinamide Cobeta-adenosyltransferase (rxn05029_c0), EC 2.5.1.17
   Cobinamide + ATP + H+ => Triphosphate + Adenosyl cobinamide  (cytosol)
   Genes: UTB43421.1

26. ATP:cob(I)alamin Co-beta-adenosyltransferase (rxn01084_c0), EC 2.5.1.17
   ATP + Cbl => Calomide + Triphosphate  (cytosol)
   Genes: UTB43421.1

27. Nicotinate-nucleotide:dimethylbenzimidazole phospho-D-ribosyltransferase (rxn02897_c0), EC 2.4.2.21
   Dimethylbenzimidazole + Nicotinate ribonucleotide <=> H+ + Niacin + alpha-Ribazole 5'-phosphate  (cytosol)
   Genes: UTB43918.1

28. alpha-ribazole 5-phosphate phosphatase (rxn03150_c0), EC 3.1.3.73
   alpha-Ribazole 5'-phosphate + H2O => alpha-Ribazole + Phosphate  (cytosol)
   Genes: UTB43922.1

29. 5-aminolevulinate hydro-lyase (adding 5-aminolevulinate and cyclizing; porphobilinogen-forming) (rxn00029_c0), EC 4.2.1.24
   2 5-Aminolevulinate => 2 H2O + H+ + Porphobilinogen  (cytosol)

30. porphobilinogen:(4-[2-carboxyethyl]-3-[carboxymethyl]pyrrol-2-yl)methyltransferase (hydrolysing) (rxn00060_c0), EC 2.5.1.61, 4.3.1.8
   4 Porphobilinogen + H2O => Hydroxymethylbilane + 4 NH3  (cytosol)
   Genes: UTB42116.1

31. Hydroxymethylbilane hydro-lyase(cyclizing) (rxn02264_c0), EC 4.2.1.75
   Hydroxymethylbilane <=> UroporphyrinogenIII + H2O  (cytosol)
   Genes: UTB42115.1

32. 7(1)-hydroxychlorophyll-a:NADP+ oxidoreductase (rxn15940_c0), EC 1.1.1.294
   7(1)-Hydroxychlorophyll a + NADP => Chlorophyll b + NADPH + H+  (cytosol)

Genes: UTB43926.1, UTB43923.1, UTB42116.1, UTB42115.1, UTB43421.1, UTB41531.1, UTB42117.1, UTB43924.1, UTB43919.1, UTB43917.1, UTB43998.1, UTB43927.1, UTB43912.1, UTB43913.1, UTB43925.1, UTB43922.1, UTB43920.1, UTB43999.1, UTB43918.1, UTB43928.1, UTB43929.1, UTB41966.1